Butanoate metabolism - Vibrio parahaemolyticus O1:Kuk FDA_R31
KEGG pathway vpf00650
Organism: Vibrio parahaemolyticus O1:Kuk FDA_R31 (Prokaryotes > Bacteria > other Gammaproteobacteria > Vibrio)
Derived from the reference map by orthology, which does not show that the pathway is active here.
Class: Metabolism > Carbohydrate metabolism

## GABA (gamma-Aminobutyrate) shunt (module M00027, partly present)
(1) L-Glutamate => 4-Aminobutanoate. Reaction R00261. No gene is listed for this step.
(2) 4-Aminobutanoate <=> Succinate semialdehyde. 4-Aminobutanoate + 2-Oxoglutarate <=> Succinate semialdehyde + L-Glutamate (R01648, EC 2.6.1.19). Catalysed by 4-aminobutyrate aminotransferase / (S)-3-amino-2-methylpropionate transaminase / 5-aminovalerate transaminase: M634_10365.
(3) Succinate semialdehyde => Succinate. Succinate semialdehyde + NAD+ + H2O <=> Succinate + NADH + H+ (R00713, EC 1.2.1.16). Catalysed by succinate-semialdehyde dehydrogenase / glutarate-semialdehyde dehydrogenase: M634_15625, M634_10370. Alternatively: Succinate semialdehyde + NADP+ + H2O <=> Succinate + NADPH + H+ (R00714, EC 1.2.1.16, 1.2.1.79). Catalysed by succinate-semialdehyde dehydrogenase / glutarate-semialdehyde dehydrogenase: M634_15625, M634_10370.

## Further reactions
Acetyl-CoA <=> Acetoacetyl-CoA. 2 Acetyl-CoA <=> CoA + Acetoacetyl-CoA (R00238, EC 2.3.1.9). Catalysed by acetyl-CoA C-acetyltransferase: M634_20530, M634_20935, M634_23445.
(S)-3-Hydroxy-3-methylglutaryl-CoA => Acetoacetate + Acetyl-CoA. (S)-3-Hydroxy-3-methylglutaryl-CoA <=> Acetyl-CoA + Acetoacetate (R01360, EC 4.1.3.4). Catalysed by hydroxymethylglutaryl-CoA lyase: M634_20905, M634_23470.
Acetoacetate => Acetoacetyl-CoA. ATP + Acetoacetate + CoA <=> AMP + Diphosphate + Acetoacetyl-CoA (R01357, EC 6.2.1.16). Catalysed by acetoacetyl-CoA synthetase: M634_23660, M634_20775.
Succinate <=> Fumarate. Quinone + Succinate <=> Hydroquinone + Fumarate (R02164, EC 1.3.5.1). Catalysed by succinate dehydrogenase flavoprotein subunit: sdhA (M634_06235); succinate dehydrogenase iron-sulfur subunit: sdhB (M634_06240); succinate dehydrogenase cytochrome b subunit: sdhC (M634_06225); succinate dehydrogenase membrane anchor subunit: sdhD (M634_06230); succinate dehydrogenase flavoprotein subunit: M634_00720; succinate dehydrogenase iron-sulfur subunit: M634_00725; succinate dehydrogenase subunit C: M634_00730; succinate dehydrogenase subunit D: M634_00735.
Pyruvate => Acetyl-CoA. Acetyl-CoA + Formate <=> CoA + Pyruvate (R00212, EC 2.3.1.54). Catalysed by formate C-acetyltransferase: M634_06975.
Pyruvate => (S)-2-Acetolactate. (S)-2-Acetolactate + CO2 <=> 2 Pyruvate (R00226, EC 2.2.1.6). Catalysed by acetolactate synthase I/II/III large subunit: M634_03735, M634_01985; acetolactate synthase I/III small subunit: ilvH (M634_03740); acetolactate synthase II small subunit: M634_01980.
(R)-Acetoin <=> (R,R)-Butane-2,3-diol. (R,R)-Butane-2,3-diol + NAD+ <=> (R)-Acetoin + NADH + H+ (R02946, EC 1.1.1.4). Catalysed by meso-butanediol dehydrogenase / (S,S)-butanediol dehydrogenase / diacetyl reductase: M634_20045.
Diacetyl => (R)-Acetoin. (R)-Acetoin + NAD+ <=> Diacetyl + NADH + H+ (R02855, EC 1.1.1.303). Catalysed by meso-butanediol dehydrogenase / (S,S)-butanediol dehydrogenase / diacetyl reductase: M634_20045.
Diacetyl => (S)-Acetoin. Diacetyl + NADH + H+ <=> (S)-Acetoin + NAD+ (R09078, EC 1.1.1.304). Catalysed by meso-butanediol dehydrogenase / (S,S)-butanediol dehydrogenase / diacetyl reductase: M634_20045.
(S)-Acetoin <=> (S,S)-Butane-2,3-diol. (S,S)-Butane-2,3-diol + NAD+ <=> (S)-Acetoin + NADH + H+ (R03707, EC 1.1.1.76). Catalysed by meso-butanediol dehydrogenase / (S,S)-butanediol dehydrogenase / diacetyl reductase: M634_20045.
Butanal => Butanoyl-CoA. Butanal + CoA + NAD+ <=> Butanoyl-CoA + NADH + H+ (R01172, EC 1.2.1.10). Catalysed by acetaldehyde dehydrogenase / alcohol dehydrogenase: M634_12860.
Crotonoyl-CoA => Butanoyl-CoA. Butanoyl-CoA + NAD+ <=> Crotonoyl-CoA + NADH + H+ (R01171, EC 1.3.1.44). Catalysed by enoyl-[acyl-carrier protein] reductase / trans-2-enoyl-CoA reductase (NAD+): M634_08065, M634_22330.
Crotonoyl-CoA <=> (S)-3-Hydroxybutanoyl-CoA. (S)-3-Hydroxybutanoyl-CoA <=> Crotonoyl-CoA + H2O (R03026, EC 4.2.1.17). Catalysed by 3-hydroxyacyl-CoA dehydrogenase / enoyl-CoA hydratase / 3-hydroxybutyryl-CoA epimerase: fadJ (M634_13435); 3-hydroxyacyl-CoA dehydrogenase / enoyl-CoA hydratase / 3-hydroxybutyryl-CoA epimerase / enoyl-CoA isomerase: fadB (M634_01740).
(S)-3-Hydroxybutanoyl-CoA <=> Acetoacetyl-CoA. (S)-3-Hydroxybutanoyl-CoA + NAD+ <=> Acetoacetyl-CoA + NADH + H+ (R01975, EC 1.1.1.35). Catalysed by 3-hydroxyacyl-CoA dehydrogenase / enoyl-CoA hydratase / 3-hydroxybutyryl-CoA epimerase: fadJ; 3-hydroxyacyl-CoA dehydrogenase / enoyl-CoA hydratase / 3-hydroxybutyryl-CoA epimerase / enoyl-CoA isomerase: fadB.
(S)-3-Hydroxybutanoyl-CoA <=> (R)-3-Hydroxybutanoyl-CoA (R03276, EC 5.1.2.3). Catalysed by 3-hydroxyacyl-CoA dehydrogenase / enoyl-CoA hydratase / 3-hydroxybutyryl-CoA epimerase: fadJ; 3-hydroxyacyl-CoA dehydrogenase / enoyl-CoA hydratase / 3-hydroxybutyryl-CoA epimerase / enoyl-CoA isomerase: fadB.
(R)-3-Hydroxybutanoyl-CoA <=> Acetoacetyl-CoA. (R)-3-Hydroxybutanoyl-CoA + NADP+ <=> Acetoacetyl-CoA + NADPH + H+ (R01977, EC 1.1.1.36). Catalysed by acetoacetyl-CoA reductase: M634_20525.
(R)-3-Hydroxybutanoyl-CoA <=> Crotonoyl-CoA. (R)-3-Hydroxybutanoyl-CoA <=> Crotonoyl-CoA + H2O (R03027, EC 4.2.1.55). Catalysed by 3-hydroxybutyryl-CoA dehydratase: M634_03020, M634_03165.
(R)-3-Hydroxybutanoyl-CoA <=> Poly-beta-hydroxybutyrate. n (R)-3-Hydroxybutanoyl-CoA <=> Poly-beta-hydroxybutyrate + n CoA (R04254, EC 2.3.1.304). Catalysed by poly[(R)-3-hydroxyalkanoate] polymerase subunit PhaC: M634_20540.
Glutaconyl-1-CoA => Crotonoyl-CoA. Glutaconyl-1-CoA <=> Crotonoyl-CoA + CO2 (R03028, EC 1.3.8.6, 7.2.4.5). Catalysed by carboxybiotin decarboxylase: M634_15095.
meso-2,3-Butanediol <=> (R)-Acetoin. meso-2,3-Butanediol + NAD+ <=> (R)-Acetoin + NADH + H+ (R10505, EC 1.1.1.-). Catalysed by meso-butanediol dehydrogenase / (S,S)-butanediol dehydrogenase / diacetyl reductase: M634_20045.
